n-Phenylalkanoic acid degradation in Nitrosococcus oceani ATCC 19707
Subsystem of Nitrosococcus_oceani_ATCC_19707_SEED_model (yw595/SEED), a genome-scale metabolic model of Nitrosococcus oceani ATCC 19707. It holds 8 reactions and 5 genes.

1. Palmitate:CoA ligase (AMP-forming), EC 6.2.1.3
   ATP + CoA + H+ + Palmitate → PPi + AMP + Palmitoyl-CoA  (cytosol)
   Genes: (peg.2120) or (peg.586)

2. myristoyl-CoA:acetylCoA C-myristoyltransferase, EC 2.3.1.16
   Acetyl-CoA + Myristoyl-CoA ⇌ CoA + 3-Oxopalmitoyl-CoA  (cytosol)
   Genes: (peg.2860) or (peg.588)

3. Hexanoyl-CoA:acetyl-CoA C-acyltransferase, EC 2.3.1.16
   Acetyl-CoA + Hexanoyl-CoA ⇌ CoA + 3-Oxooctanoyl-CoA  (cytosol)
   Genes: (peg.2860) or (peg.588)

4. Acetyl-CoA:acetyl-CoA C-acetyltransferase, EC 2.3.1.9
   Acetyl-CoA + Butyryl-CoA ⇌ CoA + 3-Oxohexanoyl-CoA  (cytosol)
   Genes: (peg.1749) or (peg.2860) or (peg.588)

5. Decanoyl-CoA:acetyl-CoA C-acyltransferase, EC 2.3.1.16
   Acetyl-CoA + Decanoyl-CoA ⇌ CoA + 3-Oxododecanoyl-CoA  (cytosol)
   Genes: (peg.2860) or (peg.588)

6. Lauroyl-CoA:acetyl-CoA C-acyltransferase, EC 2.3.1.16
   Acetyl-CoA + Lauroyl-CoA ⇌ CoA + 3-Oxotetradecanoyl-CoA  (cytosol)
   Genes: (peg.2860) or (peg.588)

7. Acetyl-CoA:acetyl-CoA C-acetyltransferase, EC 2.3.1.9
   2 Acetyl-CoA ⇌ CoA + Acetoacetyl-CoA  (cytosol)
   Genes: (peg.1749) or (peg.2860) or (peg.588)

8. Octanoyl-CoA:acetyl-CoA C-acyltransferase, EC 2.3.1.16
   Acetyl-CoA + Octanoyl-CoA ⇌ CoA + 3-Oxodecanoyl-CoA  (cytosol)
   Genes: (peg.2860) or (peg.588)

Genes: peg.2120, peg.586, peg.2860, peg.588, peg.1749